Reactions with no subsystem in Escherichia coli (genome 562.16372) (part 4 of 4)
Subsystem of BiGGr 562_16372, a genome-scale metabolic model of Escherichia coli (genome 562.16372). It holds 580 reactions and 250 genes.

- H2O + 1,2-dioctadec-11-enoyl-sn-glycerol 3-phosphate → 1-octadec-11-enoyl-sn-glycerol 3-phosphate + hydron + oleate in the periplasm. Phospholipase A2 (phosphatidate, n-C18:1) (periplasm), encoded by GLMKKJFH_03731.
- 1-octadec-11-enoyl-sn-glycerol 3-phosphate + H2O → sn-glycerol 3-phosphate(2-) + hydron + oleate in the periplasm. Lysophospholipase L1 (2-acylglycerophosphotidate, n-C18:1) (periplasm), encoded by GLMKKJFH_00455.
- H2O + 1,2-dioctadec-11-enoyl-sn-glycerol 3-phosphate → 1,2-di-[(11Z)-octadecenoyl]glycerol + phosphate in the periplasm. Phosphatidate phosphatase (periplasmic, n-C18:1), encoded by GLMKKJFH_01269.
- H2O + Phosphatidylglycerol (dioctadec-11-enoyl, n-C18:1) → 2-Acyl-sn-glycero-3-phosphoglycerol (n-C18:1) + hydron + oleate in the periplasm. Phospholipase A1 (phosphatidylglycerol, n-C18:1) (periplasm), encoded by GLMKKJFH_03731.
- H2O + Phosphatidylglycerol (dioctadec-11-enoyl, n-C18:1) → 1-Acyl-sn-glycero-3-phosphoglycerol (n-C18:1) + hydron + oleate in the periplasm. Phospholipase A2 (phosphatidylglycerol, n-C18:1) (periplasm), encoded by GLMKKJFH_03731.
- 1-Acyl-sn-glycero-3-phosphoglycerol (n-C18:1) + H2O → sn-glycero-3-phosphoglycerol(1-) + hydron + oleate in the periplasm. Lysophospholipase L1 (2-acylglycerophosphoglycerol, n-C18:1) (periplasm), encoded by GLMKKJFH_00455.
- 2 Phosphatidylglycerol (didodecanoyl, n-C12:0) ⇌ Cardiolipin (tetradodecanoyl, n-C12:0) + glycerol in the periplasm. Cardiolipin synthase (periplasmic, n-C12:0), encoded by GLMKKJFH_00771 or GLMKKJFH_01235.
- Cardiolipin (tetradodecanoyl, n-C12:0) + H2O → hydron + 1,2-didodecanoyl-sn-glycerol 3-phosphate + Phosphatidylglycerol (didodecanoyl, n-C12:0) in the periplasm. Cardiolipin hydrolase (periplasm, n-C12:0), no gene assigned.
- H2O + 1,2-didodecanoyl-sn-glycerol 3-phosphate → 1,2-dilauroyl-sn-glycerol + phosphate in the periplasm. Phosphatidate phosphatase (periplasmic, n-C12:0), encoded by GLMKKJFH_01269.
- H2O + 1,2-didodecanoyl-sn-glycerol 3-phosphate → 1-lauroyl-sn-glycerol 3-phosphate(2-) + dodecanoate + hydron in the periplasm. Phospholipase A2 (phosphatidate, n-C12:0) (periplasm), encoded by GLMKKJFH_03731.
- H2O + 1,2-didodecanoyl-sn-glycerol 3-phosphate → 2-dodecanoyl-sn-glycerol 3-phosphate + dodecanoate in the periplasm. Phospholipase A1 (phosphatidate, n-C12:0) (periplasm), encoded by GLMKKJFH_03731.
- H2O + Phosphatidylglycerol (didodecanoyl, n-C12:0) → 2-Acyl-sn-glycero-3-phosphoglycerol (n-C12:0) + dodecanoate + hydron in the periplasm. Phospholipase A1 (phosphatidylglycerol, n-C12:0) (periplasm), encoded by GLMKKJFH_03731.
- H2O + Phosphatidylglycerol (didodecanoyl, n-C12:0) → 1-Acyl-sn-glycero-3-phosphoglycerol (n-C12:0) + dodecanoate + hydron in the periplasm. Phospholipase A2 (phosphatidylglycerol, n-C12:0) (periplasm), encoded by GLMKKJFH_03731.
- 1-Acyl-sn-glycero-3-phosphoglycerol (n-C12:0) + H2O → dodecanoate + sn-glycero-3-phosphoglycerol(1-) + hydron in the periplasm. Lysophospholipase L1 (2-acylglycerophosphoglycerol, n-C12:0) (periplasm), encoded by GLMKKJFH_00455.
- 2 Phosphatidylglycerol (dihexadecanoyl, n-C16:0) ⇌ Cardiolipin (tetrahexadecanoyl, n-C16:0) + glycerol in the periplasm. Cardiolipin synthase (periplasmic, n-C16:0), encoded by GLMKKJFH_00771 or GLMKKJFH_01235.
- Cardiolipin (tetrahexadecanoyl, n-C16:0) + H2O → hydron + 1,2-dihexadecanoyl-sn-glycerol-3-phosphate(2-) + Phosphatidylglycerol (dihexadecanoyl, n-C16:0) in the periplasm. Cardiolipin hydrolase (periplasm, n-C16:0), no gene assigned.
- Applipoprotein + Phosphatidylglycerol (dihexadecanoyl, n-C16:0) → 2-Acyl-sn-glycero-3-phosphoglycerol (n-C16:0) + Lipoprotein in the periplasm. Apolipoprotein N-acyltransferase (phosphatidylglycerol, periplasm), encoded by GLMKKJFH_01643 and GLMKKJFH_00622.
- H2O + Phosphatidylglycerol (dihexadecanoyl, n-C16:0) → 1-hexadecanoyl-sn-glycero-3-phospho-(1'-sn-glycerol)(1-) + hydron + hexadecanoate in the periplasm. Phospholipase A2 (phosphatidylglycerol, n-C16:0) (periplasm), encoded by GLMKKJFH_03731.
- H2O + Phosphatidylglycerol (dihexadecanoyl, n-C16:0) → 2-Acyl-sn-glycero-3-phosphoglycerol (n-C16:0) + hydron + hexadecanoate in the periplasm. Phospholipase A1 (phosphatidylglycerol, n-C16:0) (periplasm), encoded by GLMKKJFH_03731.
- H2O + 1,2-dihexadecanoyl-sn-glycerol-3-phosphate(2-) → 2-hexadecanoyl-sn-glycerol 3-phosphate + hexadecanoate in the periplasm. Phospholipase A1 (phosphatidate, n-C16:0) (periplasm), encoded by GLMKKJFH_03731.
- 2 Phosphatidylglycerol (dihexadec-9-enoyl, n-C16:1) ⇌ Cardiolipin (tetrahexadec-9-enoyl, n-C16:1) + glycerol in the periplasm. Cardiolipin synthase (periplasmic, n-C16:1), encoded by GLMKKJFH_01235 or GLMKKJFH_00771.
- Cardiolipin (tetrahexadec-9-enoyl, n-C16:1) + H2O → hydron + 1,2-dihexadec-9-enoyl-sn-glycerol 3-phosphate + Phosphatidylglycerol (dihexadec-9-enoyl, n-C16:1) in the periplasm. Cardiolipin hydrolase (periplasm, n-C16:1), no gene assigned.
- H2O + 1,2-dihexadec-9-enoyl-sn-glycerol 3-phosphate → 1,2-di-palmitoleoyl-2-sn-glycerol + phosphate in the periplasm. Phosphatidate phosphatase (periplasmic, n-C16:1), encoded by GLMKKJFH_01269.
- H2O + 1,2-dihexadec-9-enoyl-sn-glycerol 3-phosphate → 1-hexadec-9-enoyl-sn-glycerol 3-phosphate + hydron + palmitoleate in the periplasm. Phospholipase A2 (phosphatidate, n-C16:1) (periplasm), encoded by GLMKKJFH_03731.
- 1-hexadec-9-enoyl-sn-glycerol 3-phosphate + H2O → sn-glycerol 3-phosphate(2-) + hydron + palmitoleate in the periplasm. Lysophospholipase L1 (2-acylglycerophosphotidate, n-C16:1) (periplasm), encoded by GLMKKJFH_00455.
- H2O + 1,2-dihexadec-9-enoyl-sn-glycerol 3-phosphate → 2-hexadec-9-enoyl-sn-glycerol 3-phosphate + palmitoleate in the periplasm. Phospholipase A1 (phosphatidate, n-C16:1) (periplasm), encoded by GLMKKJFH_03731.
- H2O + Phosphatidylglycerol (dihexadec-9-enoyl, n-C16:1) → 2-Acyl-sn-glycero-3-phosphoglycerol (n-C16:1) + hydron + palmitoleate in the periplasm. Phospholipase A1 (phosphatidylglycerol, n-C16:1) (periplasm), encoded by GLMKKJFH_03731.
- H2O + Phosphatidylglycerol (dihexadec-9-enoyl, n-C16:1) → 1-Acyl-sn-glycero-3-phosphoglycerol (n-C16:1) + hydron + palmitoleate in the periplasm. Phospholipase A2 (phosphatidylglycerol, n-C16:1) (periplasm), encoded by GLMKKJFH_03731.
- 1-Acyl-sn-glycero-3-phosphoglycerol (n-C16:1) + H2O → sn-glycero-3-phosphoglycerol(1-) + hydron + palmitoleate in the periplasm. Lysophospholipase L1 (2-acylglycerophosphoglycerol, n-C16:1) (periplasm), encoded by GLMKKJFH_00455.
- 2 Phosphatidylglycerol (ditetradec-7-enoyl, n-C14:1) ⇌ Cardiolipin (tetratetradec-7-enoyl, n-C14:1) + glycerol in the periplasm. Cardiolipin synthase (periplasmic, n-C14:1), encoded by GLMKKJFH_01235 or GLMKKJFH_00771.
- Cardiolipin (tetratetradec-7-enoyl, n-C14:1) + H2O → hydron + 1,2-ditetradec-7-enoyl-sn-glycerol 3-phosphate + Phosphatidylglycerol (ditetradec-7-enoyl, n-C14:1) in the periplasm. Cardiolipin hydrolase (periplasm, n-C14:1), no gene assigned.
- H2O + 1,2-ditetradec-7-enoyl-sn-glycerol 3-phosphate → 1,2-di-(7Z-tetradecenoyl)-sn-glycerol + phosphate in the periplasm. Phosphatidate phosphatase (periplasmic, n-C14:1), encoded by GLMKKJFH_01269.
- H2O + 1,2-ditetradec-7-enoyl-sn-glycerol 3-phosphate → 1-tetradec-7-enoyl-sn-glycerol 3-phosphate + hydron + myristoleate in the periplasm. Phospholipase A2 (phosphatidate, n-C14:1) (periplasm), encoded by GLMKKJFH_03731.
- 1-tetradec-7-enoyl-sn-glycerol 3-phosphate + H2O → sn-glycerol 3-phosphate(2-) + hydron + myristoleate in the periplasm. Lysophospholipase L1 (2-acylglycerophosphotidate, n-C14:1) (periplasm), encoded by GLMKKJFH_00455.
- H2O + 1,2-ditetradec-7-enoyl-sn-glycerol 3-phosphate → 2-tetradec-7-enoyl-sn-glycerol 3-phosphate + myristoleate in the periplasm. Phospholipase A1 (phosphatidate, n-C14:1) (periplasm), encoded by GLMKKJFH_03731.
- H2O + Phosphatidylglycerol (ditetradec-7-enoyl, n-C14:1) → 2-Acyl-sn-glycero-3-phosphoglycerol (n-C14:1) + hydron + myristoleate in the periplasm. Phospholipase A1 (phosphatidylglycerol, n-C14:1) (periplasm), encoded by GLMKKJFH_03731.
- H2O + Phosphatidylglycerol (ditetradec-7-enoyl, n-C14:1) → 1-Acyl-sn-glycero-3-phosphoglycerol (n-C14:1) + hydron + myristoleate in the periplasm. Phospholipase A2 (phosphatidylglycerol, n-C14:1) (periplasm), encoded by GLMKKJFH_03731.
- 1-Acyl-sn-glycero-3-phosphoglycerol (n-C14:1) + H2O → sn-glycero-3-phosphoglycerol(1-) + hydron + myristoleate in the periplasm. Lysophospholipase L1 (2-acylglycerophosphoglycerol, n-C14:1) (periplasm), encoded by GLMKKJFH_00455.
- H2O + Phosphatidylglycerophosphate (ditetradec-7-enoyl, n-C14:1) → Phosphatidylglycerol (ditetradec-7-enoyl, n-C14:1) + phosphate in the periplasm. Phosphatidylglycerol phosphate phosphatase (periplasm, n-C14:1), encoded by GLMKKJFH_00375 or GLMKKJFH_01269.
- H2O + Phosphatidylglycerophosphate (dihexadecanoyl, n-C16:0) → Phosphatidylglycerol (dihexadecanoyl, n-C16:0) + phosphate in the periplasm. Phosphatidylglycerol phosphate phosphatase (periplasm, n-C16:0), encoded by GLMKKJFH_00375 or GLMKKJFH_01269.
- H2O + Phosphatidylglycerophosphate (dioctadecanoyl, n-C18:0) → Phosphatidylglycerol (dioctadecanoyl, n-C18:0) + phosphate in the periplasm. Phosphatidylglycerol phosphate phosphatase (periplasm, n-C18:0), encoded by GLMKKJFH_00375 or GLMKKJFH_01269.
- 2-tetradec-7-enoyl-sn-glycerol 3-phosphate + H2O → sn-glycerol 3-phosphate(2-) + 2 hydron + myristoleate in the cytosol. Lysophospholipase L2 (2-acylglycerophosphotidate, n-C14:1), encoded by GLMKKJFH_03735.
- CDP-dipalmitoyl-sn-glycerol(2-) + sn-glycerol 3-phosphate(2-) → cytidine 5'-monophosphate(2-) + hydron + Phosphatidylglycerophosphate (dihexadecanoyl, n-C16:0) in the cytosol. Phosphatidylglycerol synthase (n-C16:0), encoded by GLMKKJFH_01882.
- H2O + Phosphatidylglycerophosphate (dihexadecanoyl, n-C16:0) → Phosphatidylglycerol (dihexadecanoyl, n-C16:0) + phosphate in the cytosol. Phosphatidylglycerol phosphate phosphatase (n-C16:0), encoded by GLMKKJFH_00375 or GLMKKJFH_01269.
- Two linked disacharide pentapeptide murein units (uncrosslinked, middle of chain) → D-alanine + Two disacharide linked murein units, pentapeptide crosslinked tetrapeptide (A2pm->D-ala) (middle of chain) in the periplasm. Murein crosslinking transpeptidase 1A:(A2pm->D-ala) (periplasm), encoded by (GLMKKJFH_00598 and GLMKKJFH_00083 and GLMKKJFH_03272) or (GLMKKJFH_00598 and GLMKKJFH_00083 and GLMKKJFH_00146).
- H2O + Two disacharide linked murein units, pentapeptide crosslinked tetrapeptide (A2pm->D-ala) (middle of chain) → D-alanine + Two disacharide linked murein units, tetrapeptide corsslinked tetrapeptide (A2pm->D-ala) (middle of chain) in the periplasm. Murein D,D-carboxypeptidase (murein5px4p) (periplasm), encoded by GLMKKJFH_00595 or GLMKKJFH_03061 or GLMKKJFH_00821 or GLMKKJFH_01921 or GLMKKJFH_00331.
- H2O + Two disacharide linked murein units, tetrapeptide corsslinked tetrapeptide (A2pm->D-ala) (middle of chain) → Two linked disacharide tetrapeptide murein units (uncrosslinked, middle of chain) in the periplasm. Murein D,D-endopeptidase (murein4px4p) (periplasm), encoded by GLMKKJFH_03061 or GLMKKJFH_02236 or GLMKKJFH_02044 or GLMKKJFH_01620 or GLMKKJFH_01829 or GLMKKJFH_02086 or GLMKKJFH_00331.
- Two linked disacharide tetrapeptide murein units (uncrosslinked, middle of chain) → 2 N-Acetyl-D-glucosamine(anhydrous)N-Acetylmuramyl-tetrapeptide in the periplasm. Murein lytic transglycosylase (murein4p4p) (periplasm), encoded by GLMKKJFH_02818 or GLMKKJFH_04347 or GLMKKJFH_02682 or GLMKKJFH_01176 or GLMKKJFH_02445 or GLMKKJFH_00209 or GLMKKJFH_01101.
- N-Acetyl-D-glucosamine(anhydrous)N-Acetylmuramyl-tetrapeptide + H2O → L-alanine-D-glutamate-meso-2,6-diaminoheptanedioate-D-alanine + N-Acetyl-D-glucosamine(anhydrous)N-Acetylmuramic acid in the periplasm. N-Acetyl-D-glucosamine(anhydrous)N-Acetylmuramyl-tetrapeptide amidase (periplasm), encoded by GLMKKJFH_02686 or GLMKKJFH_04106 or GLMKKJFH_02325 or GLMKKJFH_00878.
- L-alanine-D-glutamate-meso-2,6-diaminoheptanedioate-D-alanine + H2O → L-alanine-D-glutamate-meso-2,6-diaminoheptanedioate + D-alanine in the periplasm. Tetrapeptide L,D-carboxypeptidase (periplasm), encoded by GLMKKJFH_02086.
- N-Acetyl-D-glucosamine(anhydrous)N-Acetylmuramyl-tetrapeptide + H2O → D-alanine + N-Acetyl-D-glucosamine(anhydrous)N-Acetylmuramyl-tripeptide in the periplasm. N-Acetyl-D-glucosamine(anhydrous)N-Acetylmuramyl-tetrapeptide L,D-carboxypeptidase (periplasmic), encoded by GLMKKJFH_02086.
- N-Acetyl-D-glucosamine(anhydrous)N-Acetylmuramyl-tripeptide + H2O → L-alanine-D-glutamate-meso-2,6-diaminoheptanedioate + N-Acetyl-D-glucosamine(anhydrous)N-Acetylmuramic acid in the periplasm. N-Acetyl-D-glucosamine(anhydrous)N-Acetylmuramyl-tripeptide amidase (periplasm), encoded by GLMKKJFH_04106 or GLMKKJFH_02325 or GLMKKJFH_02686 or GLMKKJFH_00878.
- H2O + Two linked disacharide tetrapeptide murein units (uncrosslinked, middle of chain) → D-alanine + Two linked disacharide tetrapeptide and tripeptide murein units (uncrosslinked, middle of chain) in the periplasm. Murein L,D-carboxypeptidase (murein4p4p) (periplasm), encoded by GLMKKJFH_00936 or GLMKKJFH_01910 or GLMKKJFH_01117 or GLMKKJFH_01644 or GLMKKJFH_00801.
- H2O + Two linked disacharide tetrapeptide and tripeptide murein units (uncrosslinked, middle of chain) → D-alanine + Two linked disacharide tripeptide murein units (uncrosslinked, middle of chain) in the periplasm. Murein L,D-carboxypeptidase (murein4p3p) (periplasm), encoded by GLMKKJFH_01117 or GLMKKJFH_00801 or GLMKKJFH_01910 or GLMKKJFH_01644 or GLMKKJFH_00936.
- Two linked disacharide tripeptide murein units (uncrosslinked, middle of chain) → 2 N-Acetyl-D-glucosamine(anhydrous)N-Acetylmuramyl-tripeptide in the periplasm. Murein lytic transglycosylase (murein3p3p) (periplasm), encoded by GLMKKJFH_04347 or GLMKKJFH_02682 or GLMKKJFH_01176 or GLMKKJFH_02818 or GLMKKJFH_02445 or GLMKKJFH_00209 or GLMKKJFH_01101.
- Two linked disacharide tetrapeptide and tripeptide murein units (uncrosslinked, middle of chain) → N-Acetyl-D-glucosamine(anhydrous)N-Acetylmuramyl-tripeptide + N-Acetyl-D-glucosamine(anhydrous)N-Acetylmuramyl-tetrapeptide in the periplasm. Murein lytic transglycosylase (murein4p3p) (periplasm), encoded by GLMKKJFH_02818 or GLMKKJFH_04347 or GLMKKJFH_02682 or GLMKKJFH_01176 or GLMKKJFH_02445 or GLMKKJFH_00209 or GLMKKJFH_01101.
- H2O + Two disacharide linked murein units, pentapeptide crosslinked tetrapeptide (A2pm->D-ala) (middle of chain) → D-alanyl-D-alanine zwitterion + Two disacharide linked murein units, tripeptide crosslinked tetrapeptide (A2pm->D-ala) (middle of chain) in the periplasm. Murein L,D-carboxypeptidase (murein5px4p) (periplasm), encoded by GLMKKJFH_00936 or GLMKKJFH_01910 or GLMKKJFH_01117 or GLMKKJFH_01644 or GLMKKJFH_00801.
- H2O + Two disacharide linked murein units, tripeptide crosslinked tetrapeptide (A2pm->D-ala) (middle of chain) → Two linked disacharide tetrapeptide and tripeptide murein units (uncrosslinked, middle of chain) in the periplasm. Murein D,D-endopeptidase (murein3px4p) (periplasm), encoded by GLMKKJFH_03061 or GLMKKJFH_02236 or GLMKKJFH_02044 or GLMKKJFH_01620 or GLMKKJFH_01829 or GLMKKJFH_02086 or GLMKKJFH_00331.
- H2O + Two disacharide linked murein units, pentapeptide crosslinked tetrapeptide (A2pm->D-ala) (middle of chain) → Two linked disacharide pentapeptide and tetrapeptide murein units (uncrosslinked, middle of chain) in the periplasm. Murein D,D-endopeptidase (murein5px4p) (periplasm), encoded by GLMKKJFH_03061 or GLMKKJFH_02236 or GLMKKJFH_02044 or GLMKKJFH_02086 or GLMKKJFH_00331 or GLMKKJFH_01620 or GLMKKJFH_01829.
- H2O + Two linked disacharide pentapeptide and tetrapeptide murein units (uncrosslinked, middle of chain) → D-alanine + Two linked disacharide tetrapeptide murein units (uncrosslinked, middle of chain) in the periplasm. Murein D,D-carboxypeptidase (murein5p4p) (periplasm), encoded by GLMKKJFH_00595 or GLMKKJFH_03061 or GLMKKJFH_00821 or GLMKKJFH_01921 or GLMKKJFH_00331.
- Three linked disacharide pentapeptide murein units (uncrosslinked, middle of chain) → 2 D-alanine + Three disacharide linked murein units (pentapeptide crosslinked tetrapeptide (A2pm->D-ala) tetrapeptide corsslinked tetrapeptide (A2pm->D-ala)) (middle of chain) in the periplasm. Murein crosslinking transpeptidase 1A:(A2pm->D-ala) (periplasm), encoded by (GLMKKJFH_00598 and GLMKKJFH_00083 and GLMKKJFH_03272) or (GLMKKJFH_00598 and GLMKKJFH_00083 and GLMKKJFH_00146).
- H2O + Three disacharide linked murein units (pentapeptide crosslinked tetrapeptide (A2pm->D-ala) tetrapeptide corsslinked tetrapeptide (A2pm->D-ala)) (middle of chain) → D-alanine + Three disacharide linked murein units (tetrapeptide crosslinked tetrapeptide (A2pm->D-ala) & tetrapeptide corsslinked tetrapeptide (A2pm->D-ala)) (middle of chain) in the periplasm. Murein D,D-carboxypeptidase (murein5px4px4p) (periplasm), encoded by GLMKKJFH_00595 or GLMKKJFH_03061 or GLMKKJFH_00821 or GLMKKJFH_01921 or GLMKKJFH_00331.
- H2O + Three disacharide linked murein units (tetrapeptide crosslinked tetrapeptide (A2pm->D-ala) & tetrapeptide corsslinked tetrapeptide (A2pm->D-ala)) (middle of chain) → Three disacharide linked murein units (tetrapeptide crosslinked tetrapeptide (A2pm->D-ala), one uncrosslinked tetrapaptide) (middle of chain) in the periplasm. Murein D,D-endopeptidase (murein4px4px4p) (periplasm), encoded by GLMKKJFH_03061 or GLMKKJFH_02236 or GLMKKJFH_02044 or GLMKKJFH_00331 or GLMKKJFH_02086 or GLMKKJFH_01620 or GLMKKJFH_01829.
- Three disacharide linked murein units (tetrapeptide crosslinked tetrapeptide (A2pm->D-ala), one uncrosslinked tetrapaptide) (middle of chain) → N-Acetyl-D-glucosamine(anhydrous)N-Acetylmuramyl-tetrapeptide + Two disacharide linked murein units, tetrapeptide corsslinked tetrapeptide (A2pm->D-ala) (middle of chain) in the periplasm. Murein lytic transglycosylase (murein4px4p4p) (periplasm), encoded by GLMKKJFH_04347 or GLMKKJFH_02682 or GLMKKJFH_01176 or GLMKKJFH_02818 or GLMKKJFH_02445 or GLMKKJFH_00209 or GLMKKJFH_01101.
- Two linked disacharide pentapeptide murein units (uncrosslinked, middle of chain) → D-alanyl-D-alanine zwitterion + Two disacharide linked murein units, pentapeptide corsslinked tripeptide (A2pm->A2pm) (middle of chain) in the periplasm. Murein crosslinking transpeptidase 1B:(A2pm->A2pm) (periplasm), encoded by GLMKKJFH_01644 or GLMKKJFH_00936.
- H2O + Two disacharide linked murein units, pentapeptide corsslinked tripeptide (A2pm->A2pm) (middle of chain) → D-alanyl-D-alanine zwitterion + Two disacharide linked murein units, tripeptide crosslinked tripeptide (A2pm->A2pm) (middle of chain) in the periplasm. Murein L,D-carboxypeptidase (murein5px3p) (periplasm), encoded by GLMKKJFH_00936 or GLMKKJFH_01910 or GLMKKJFH_01117 or GLMKKJFH_01644 or GLMKKJFH_00801.
- H2O + Two disacharide linked murein units, tripeptide crosslinked tripeptide (A2pm->A2pm) (middle of chain) → Two linked disacharide tripeptide murein units (uncrosslinked, middle of chain) in the periplasm. Murein L,D-endopeptidase (murein3px3p) (periplasm), encoded by GLMKKJFH_02236.
- H2O + Two disacharide linked murein units, pentapeptide corsslinked tripeptide (A2pm->A2pm) (middle of chain) → Two linked disacharide pentapeptide and tripeptide murein units (uncrosslinked, middle of chain) in the periplasm. Murein L,D-endopeptidase (murein5px3p) (periplasm), encoded by GLMKKJFH_02236.
- H2O + Two linked disacharide pentapeptide and tripeptide murein units (uncrosslinked, middle of chain) → D-alanine + Two linked disacharide tetrapeptide and tripeptide murein units (uncrosslinked, middle of chain) in the periplasm. Murein D,D-carboxypeptidase (murein5p3p) (periplasm), encoded by GLMKKJFH_00595 or GLMKKJFH_03061 or GLMKKJFH_00821 or GLMKKJFH_01921 or GLMKKJFH_00331.
- Protein disulfide isomerase II (oxidized) + 2 glutathionate(1-) → Protein disulfide isomerase II (reduced) + glutathione disulfide(2-) in the periplasm. DsbC:glutathione thiotransferase, encoded by GLMKKJFH_02752.
- Periplasmic disulfide isomerase/thiol-disulphide oxidase (oxidized) + 2 glutathionate(1-) → Periplasmic disulfide isomerase/thiol-disulphide oxidase (reduced) + glutathione disulfide(2-) in the periplasm. DsbG:glutathione thiotransferase, encoded by GLMKKJFH_00566.
- H2O + Phosphatidylethanolamine (ditetradec-7-enoyl, n-C14:1) → 1-Acyl-sn-glycero-3-phosphoethanolamine (n-C14:1) + hydron + myristoleate in the periplasm. Phospholipase A2 (phosphatidylethanolamine, n-C14:1) (periplasm), encoded by GLMKKJFH_03731.
- 1-Acyl-sn-glycero-3-phosphoethanolamine (n-C14:1) + H2O → glycerophosphatidylethanolamine + hydron + myristoleate in the periplasm. Lysophospholipase L1 (2-acylglycerophosphoethanolamine, n-C14:1) (periplasm), encoded by GLMKKJFH_00455.
- H2O + Phosphatidylethanolamine (dioctadec-11-enoyl, n-C18:1) → 1-Acyl-sn-glycero-3-phosphoethanolamine (n-C18:1) + hydron + oleate in the periplasm. Phospholipase A2 (phosphatidylethanolamine, n-C18:1) (periplasm), encoded by GLMKKJFH_03731.
- 1-Acyl-sn-glycero-3-phosphoethanolamine (n-C18:1) + H2O → glycerophosphatidylethanolamine + hydron + oleate in the periplasm. Lysophospholipase L1 (2-acylglycerophosphoethanolamine, n-C18:1) (periplasm), encoded by GLMKKJFH_00455.
- H2O + Phosphatidylethanolamine (ditetradecanoyl, n-C14:0) → 1-myristoyl-sn-glycero-3-phosphoethanolamine zwitterion + hydron + tetradecanoate in the periplasm. Phospholipase A2 (phosphatidylethanolamine, n-C14:0) (periplasm), encoded by GLMKKJFH_03731.
- H2O + Two linked disacharide pentapeptide murein units (uncrosslinked, middle of chain) → D-alanine + Two linked disacharide pentapeptide and tetrapeptide murein units (uncrosslinked, middle of chain) in the periplasm. Murein D,D-carboxypeptidase (murein5p5p) (periplasm), encoded by GLMKKJFH_00595 or GLMKKJFH_03061 or GLMKKJFH_00821 or GLMKKJFH_01921 or GLMKKJFH_00331.
- N-Acetyl-D-glucosamine(anhydrous)N-Acetylmuramyl-tetrapeptide + H2O → N-acetyl-D-glucosamine + 1,6-anhydrous-N-Acetylmuramyl-tetrapeptide in the cytosol. N-Acetyl-D-glucosamine(anhydrous)N-Acetylmuramyl-tetrapeptide beta -1,4-N-acetylglucosaminidase, encoded by GLMKKJFH_01111.
- 1,6-anhydrous-N-Acetylmuramyl-tetrapeptide + H2O → D-alanine + 1,6-anhydrous-N-Acetylmuramyl-tripeptide in the cytosol. Anhydrous-N-Acetylmuramyl-tetrapeptide L,D-carboxypeptidase, encoded by GLMKKJFH_01175.
- 1,6-anhydrous-N-Acetylmuramyl-tetrapeptide + H2O → L-alanine-D-glutamate-meso-2,6-diaminoheptanedioate-D-alanine + 1,6-anhydro-N-acetyl-beta-muramate in the cytosol. Anhydrous-N-Acetylmuramyl-tetrapeptide amidase, encoded by GLMKKJFH_00107.
- H2O + Two linked disacharide pentapeptide murein units (uncrosslinked, middle of chain) → D-alanyl-D-alanine zwitterion + Two linked disacharide pentapeptide and tripeptide murein units (uncrosslinked, middle of chain) in the periplasm. Murein L,D-carboxypeptidase (murein5p5p) (periplasm), encoded by GLMKKJFH_01117 or GLMKKJFH_01644 or GLMKKJFH_00801 or GLMKKJFH_00936 or GLMKKJFH_01910.
- H2O + Phosphatidylglycerophosphate (didodecanoyl, n-C12:0) → Phosphatidylglycerol (didodecanoyl, n-C12:0) + phosphate in the periplasm. Phosphatidylglycerol phosphate phosphatase (periplasm, n-C14:0), encoded by GLMKKJFH_00375 or GLMKKJFH_01269.
- H2O + Phosphatidylglycerophosphate (dioctadec-11-enoyl, n-C18:1) → Phosphatidylglycerol (dioctadec-11-enoyl, n-C18:1) + phosphate in the periplasm. Phosphatidylglycerol phosphate phosphatase (periplasm, n-C18:1), encoded by GLMKKJFH_00375 or GLMKKJFH_01269.
- 2-Acyl-sn-glycero-3-phosphoglycerol (n-C14:0) + H2O → sn-glycero-3-phosphoglycerol(1-) + hydron + tetradecanoate in the cytosol. Lysophospholipase L2 (2-acylglycerophosphoglycerol, n-C14:0), encoded by GLMKKJFH_03735.
- 2-Acyl-sn-glycero-3-phosphoglycerol (n-C16:0) + H2O → sn-glycero-3-phosphoglycerol(1-) + hydron + hexadecanoate in the cytosol. Lysophospholipase L2 (2-acylglycerophosphoglycerol, n-C16:0), encoded by GLMKKJFH_03735.
- 2-Acyl-sn-glycero-3-phosphoglycerol (n-C12:0) + H2O → dodecanoate + sn-glycero-3-phosphoglycerol(1-) + hydron in the cytosol. Lysophospholipase L2 (2-acylglycerophosphoglycerol, n-C12:0), encoded by GLMKKJFH_03735.
- (Kdo)2-lipid A(6-) (E. coli) + Phosphatidylethanolamine (dihexadec-9enoyl, n-C16:1) → 1,2-di-palmitoleoyl-2-sn-glycerol + Phosphoethanolamine KDO(2)-lipid (A) in the periplasm. Phosphoethanolamine transferase (c-C16:1), encoded by GLMKKJFH_03425.
- CDP-dipalmitoyl-sn-glycerol(2-) + L-serine → cytidine 5'-monophosphate(2-) + hydron + Phosphatidylserine (dihexadecanoyl, n-C16:0) in the cytosol. Phosphatidylserine syntase (n-C16:0), encoded by GLMKKJFH_02474.
- H2O + Phosphatidylglycerophosphate (dihexadec-9-enoyl, n-C16:1) → Phosphatidylglycerol (dihexadec-9-enoyl, n-C16:1) + phosphate in the periplasm. Phosphatidylglycerol phosphate phosphatase (periplasm, n-C16:1), encoded by GLMKKJFH_00375 or GLMKKJFH_01269.
- H2O + Phosphatidylethanolamine (ditetradec-7-enoyl, n-C14:1) → 2-Acyl-sn-glycero-3-phosphoethanolamine (n-C14:1) + hydron + myristoleate in the periplasm. Phospholipase A1 (phosphatidylethanolamine, n-C14:1) (periplasm), encoded by GLMKKJFH_03731.
- 2-Acyl-sn-glycero-3-phosphoethanolamine (n-C12:0) + H2O → dodecanoate + glycerophosphatidylethanolamine + hydron in the cytosol. Lysophospholipase L2 (2-acylglycerophosphoethanolamine, n-C12:0), encoded by GLMKKJFH_03735.
- H2O + Phosphatidylethanolamine (didodecanoyl, n-C12:0) → PE(12:0/0:0) + dodecanoate + hydron in the periplasm. Phospholipase A2 (phosphatidylethanolamine, n-C12:0) (periplasm), encoded by GLMKKJFH_03731.
- 2-dodecanoyl-sn-glycerol 3-phosphate + H2O → dodecanoate + sn-glycerol 3-phosphate(2-) + 2 hydron in the cytosol. Lysophospholipase L2 (2-acylglycerophosphotidate, n-C12:0), encoded by GLMKKJFH_03735.
- H2O + Phosphatidylethanolamine (dihexadec-9enoyl, n-C16:1) → 1-Acyl-sn-glycero-3-phosphoethanolamine (n-C16:1) + hydron + palmitoleate in the periplasm. Phospholipase A2 (phosphatidylethanolamine, n-C16:1) (periplasm), encoded by GLMKKJFH_03731.
- 1-Acyl-sn-glycero-3-phosphoethanolamine (n-C16:1) + H2O → glycerophosphatidylethanolamine + hydron + palmitoleate in the periplasm. Lysophospholipase L1 (2-acylglycerophosphoethanolamine, n-C16:1) (periplasm), encoded by GLMKKJFH_00455.
- 2-tetradecanoyl-sn-glycerol 3-phosphate + H2O → sn-glycerol 3-phosphate(2-) + 2 hydron + tetradecanoate in the cytosol. Lysophospholipase L2 (2-acylglycerophosphotidate, n-C14:0), encoded by GLMKKJFH_03735.
- 2-hexadecanoyl-sn-glycerol 3-phosphate + H2O → sn-glycerol 3-phosphate(2-) + 2 hydron + hexadecanoate in the cytosol. Lysophospholipase L2 (2-acylglycerophosphotidate, n-C16:0), encoded by GLMKKJFH_03735.
- 2-hexadec-9-enoyl-sn-glycerol 3-phosphate + H2O → sn-glycerol 3-phosphate(2-) + 2 hydron + palmitoleate in the cytosol. Lysophospholipase L2 (2-acylglycerophosphotidate, n-C16:1), encoded by GLMKKJFH_03735.
- 2-octadecanoyl-sn-glycerol 3-phosphate + H2O → sn-glycerol 3-phosphate(2-) + 2 hydron + octadecanoate in the cytosol. Lysophospholipase L2 (2-acylglycerophosphotidate, n-C18:0), encoded by GLMKKJFH_03735.
- 2-octadec-11-enoyl-sn-glycerol 3-phosphate + H2O → sn-glycerol 3-phosphate(2-) + 2 hydron + oleate in the cytosol. Lysophospholipase L2 (2-acylglycerophosphotidate, n-C18:1), encoded by GLMKKJFH_03735.
- GTP(4-) + H2O → Cyclic pyranopterin monophosphate + diphosphate(3-) in the cytosol. Cyclic pyranopterin monophosphate synthase, encoded by GLMKKJFH_00765 and GLMKKJFH_00763.
- ATP(4-) + (R)-lipoic acid → Lipoyl-AMP + diphosphate(3-) in the cytosol. Lipoate-ATP adenylate transferase, encoded by GLMKKJFH_04341.
- Lipoyl-AMP → adenosine 5'-monophosphate(2-) + Lipoate (protein bound) in the cytosol. Lipoyl-adenylate protein ligase, encoded by GLMKKJFH_04341.
- H2O + 1-O-methyl-Beta-D-glucuronate → D-glucopyranuronate + methanol in the cytosol. 1-O-Methyl-Beta-D-glucuronidase, encoded by GLMKKJFH_01581.
- Fe-enterobactin + H2O → 2-3-dihydroxybenzoylserine trimer-Fe-III in the cytosol. Enterochelin Esterase (Fe containing), encoded by GLMKKJFH_00543.
- 2 2-3-dihydroxybenzoylserine trimer-Fe-III + NADPH(4-) → 2 2-3-dihydroxybenzoylserine trimer + 2 iron(2+) + 3 hydron + NADP(3-) in the cytosol. Fe(III)-(2,3-dihydroxybenzoylserine)3 reductase via NADPH, encoded by GLMKKJFH_02952.
- (S)-S-adenosyl-L-methionine + tellurite → S-adenosyl-L-homocysteine zwitterion + methanetelluronate(1-) in the cytosol. tellurite methyltransferase, encoded by GLMKKJFH_01399.
- (2S)-2-hydroxy-3,4-diketopentyl phosphate(2-) → 3-hydroxy-5-phosphonooxypentane-2,4-dione in the cytosol. Phospho-AI-2 isomerase, encoded by GLMKKJFH_01488.
- H2O + Isoprimeverose → D-glucopyranose + D-xylopyranose in the cytosol. ?-D-xyloside xylohydrolase, encoded by GLMKKJFH_03546.
- (Kdo)2-lipid A(6-) (E. coli) + Phosphatidylethanolamine (dioctadec-11-enoyl, n-C18:1) → 1,2-di-[(11Z)-octadecenoyl]glycerol + Phosphoethanolamine KDO(2)-lipid (A) in the periplasm. Phosphoethanolamine transferase (c-C16:1), encoded by GLMKKJFH_03425.
- FMN + H2O → phosphate + riboflavin in the periplasm. Acid phosphatase (FMN), encoded by GLMKKJFH_00339.
- Ecoli_panGEMs__C16463 + H2O → pGpG(3-) in the cytosol. cyclic bis(3'->5')diguanylate 3'-guanylylhydrolase, encoded by GLMKKJFH_01785 and GLMKKJFH_00815 and GLMKKJFH_02087 and GLMKKJFH_02288 and GLMKKJFH_03405 and GLMKKJFH_03993 and GLMKKJFH_00418 and GLMKKJFH_01150.
- Ecoli_panGEMs__C11478 + (S)-S-adenosyl-L-methionine → Ecoli_panGEMs__C04728 + S-adenosyl-L-homocysteine zwitterion in the cytosol. S-adenosyl-L-methionine:tRNA 5-(aminomethyl)-2-thiouridylate N-methyltransferase, encoded by GLMKKJFH_02232.
- Ecoli_panGEMs__cph4 → 7-carboxylato-7-deazaguanine + Ecoli_panGEMs__nh4 in the cytosol. 6-carboxy-5,6,7,8-tetrahydropterin ammonia-lyase, encoded by GLMKKJFH_02638.
- Ecoli_panGEMs__acoa + L-glutamine → Ecoli_panGEMs__C02716 + coenzyme A(4-) in the cytosol. acyl-CoA:L-glutamine N-acyltransferase, encoded by GLMKKJFH_02717.
- Ecoli_panGEMs__C22293 + H2O → acetate + cytidine in the cytosol. N4-acetylcytidine amidohydrolase, encoded by GLMKKJFH_02759.
- Ecoli_panGEMs__C03798 → Ecoli_panGEMs__C03633 in the cytosol. peptidylproline cis-trans-isomerase, encoded by GLMKKJFH_03220 and GLMKKJFH_03237 and GLMKKJFH_03683 and GLMKKJFH_04149 and GLMKKJFH_00029 and GLMKKJFH_00484.
- 2 Ecoli_panGEMs__focytcc553 + Ecoli_panGEMs__h2o2 → 2 Ecoli_panGEMs__ficytc + 2 H2O in the cytosol. ferrocytochrome-c:hydrogen-peroxide oxidoreductase, encoded by GLMKKJFH_03394.
- Ecoli_panGEMs__C21171 + H2O → Ecoli_panGEMs__C08362 + Ecoli_panGEMs__C21172 in the cytosol. [Wnt]-O-(9Z)-hexadec-9-enoyl-L-serine acylhydrolase, encoded by GLMKKJFH_04127 and GLMKKJFH_00648.
- Ecoli_panGEMs__cdpdag_cho + Ecoli_panGEMs__pglyc_cho → Ecoli_panGEMs__clpn_cho + cytidine 5'-monophosphate(2-) in the cytosol. CDP-diacylglycerol:phosphatidylglycerol diacylglycerolphosphotransferase (CMP-forming), encoded by GLMKKJFH_01052.
- glutathionate(1-) → Ecoli_panGEMs__5oxpro + L-cysteinylglycine zwitterion in the cytosol. glutathione gamma-glutamyl cyclotransferase (5-oxo-L-proline producing), encoded by GLMKKJFH_01205.
- ATP(4-) + D-ribulose → ADP(3-) + D-ribulose 5-phosphate(2-) in the cytosol. ATP:D-ribulose 5-phosphotransferase, encoded by GLMKKJFH_02667.
- Ecoli_panGEMs__C01068 + CTP(4-) → Ecoli_panGEMs__C00789 + diphosphate(3-) in the cytosol. CTP:D-ribitol-5-phosphate cytidylyltransferase, encoded by GLMKKJFH_02838.
- iron(3+) + Ferrichrome minus Fe(III) → Ferrichrome in the extracellular space. Ferrichrome Fe(III)-loading reaction (spontaneous), spontaneous (no gene).
- aerobactinate(3-) + iron(3+) → Aerobactin in the extracellular space. Aerobactin Fe-loading reaction (spontaneous), spontaneous (no gene).
- iron(3+) + Ferroxamine minus Fe(3) → Generic ferrioxamine-Fe-III in the extracellular space. Ferroxamine Fe3-loading reaction (spontaneous), spontaneous (no gene).
- enterobactin + iron(3+) → Fe-enterobactin in the extracellular space. Enterobactin Fe(III) binding (spontaneous), spontaneous (no gene).
- iron(3+) + Fe(III)hydoxamate, unloaded → Fe(III)hydroxamate in the extracellular space. Fe(III) hydroxamate Fe-loading reaction (spontaneaous), spontaneous (no gene).
- Coprogen unloaded (no Fe(III)) + iron(3+) → Coprogen in the extracellular space. Coprogen Fe-loading reaction (spontaneaous), spontaneous (no gene).
- 2 citrate(3-) + iron(3+) → Fe(III)dicitrate in the extracellular space. Dicitrate Fe(III) binding (spontaneous), spontaneous (no gene).
- 1,4-alpha-D-glucan → Maltohexaose in the cytosol. Alpha-amylase, encoded by GAP.
- 2 O16 antigen undecaprenyl diphosphate → hydron + (O16 antigen)x2 undecaprenyl diphosphate + ditrans,polycis-undecaprenyl diphosphate(3-) in the periplasm. O16 antigen polymerase (periplasm), encoded by GAP.
- (O16 antigen)x2 undecaprenyl diphosphate + O16 antigen undecaprenyl diphosphate → hydron + (O16 antigen)x3 undecaprenyl diphosphate + ditrans,polycis-undecaprenyl diphosphate(3-) in the periplasm. O16 antigen polymerase (periplasm), encoded by GAP.
- (O16 antigen)x3 undecaprenyl diphosphate + O16 antigen undecaprenyl diphosphate → hydron + (O16 antigen)x4 undecaprenyl diphosphate + ditrans,polycis-undecaprenyl diphosphate(3-) in the periplasm. O16 antigen polymerase (periplasm), encoded by GAP.
- Core oligosaccharide lipid A + (O16 antigen)x4 undecaprenyl diphosphate → hydron + (O16 antigen)x4 core oligosaccharide lipid A + ditrans,polycis-undecaprenyl diphosphate(3-) in the periplasm. O16 anitgen (x4) ligase (periplasm), encoded by GAP.
- 2-hydroxycyclohepta-1,4,6-triene-1-carboxyl-CoA + H2O → 2-hydroxycyclohepta-1,4,6-triene-1-carboxylate + coenzyme A(4-) in the cytosol. 2-hydroxycyclohepta-1,4,6-triene-1-carboxyl-CoA thioesterase, encoded by GAP.
- citrate(3-) ⇌ cis-aconitate(3-) + H2O in the cytosol. aconitase (half-reaction A, Citrate hydro-lyase), encoded by GLMKKJFH_00115 or GLMKKJFH_01267.
- 2 Fe-enterobactin + NADPH(4-) → 2 enterobactin + 2 iron(2+) + hydron + NADP(3-) in the cytosol. Fe-enterobactin reduction via nadph, encoded by GLMKKJFH_02952.
- 2 Fe(III)dicitrate + NADPH(4-) → 4 citrate(3-) + 2 iron(2+) + hydron + NADP(3-) in the cytosol. Ferric-dicitrate reductase via nadph, encoded by GLMKKJFH_02952.